F_prausnitzii_A2165 (cumbof/muODE): Reactions with no subsystem (part 1 of 2)
Organism: an organism or community that the file does not name
364 reactions and 68 genes.

- H2O [cytosol] + ATP [cytosol] + L-Glutamate [extracellular space] -> Phosphate [cytosol] + H+ [cytosol] + ADP [cytosol] + L-Glutamate [cytosol]. ATP phosphohydrolase (polar-amino-acid-importing) (EC 3.6.3.21), encoded by CP022479_1_2175 or CP022479_1_2320 or CP022479_1_2882.
- 36.5027 H2O + 0.00443444 TPP + 41.3099 ATP + 0.00443444 NADP + 0.302882 L-Glutamate + 0.302882 L-Glutamine + 0.0434227 UTP + 0.131708 L-Methionine + 0.00443444 S-Adenosyl-L-methionine + 0.00443444 NAD + 0.00443444 CoA + 0.25153 L-Serine + 0.065235 GTP + 0.172124 L-Aspartate + 0.310489 L-Alanine + 0.475006 Glycine + 0.37563 L-Lysine + 0.172124 L-Asparagine + 0.224427 L-Arginine + 0.0401912 CTP + 0.063239 L-Tryptophan + 0.204457 L-Phenylalanine + 0.128855 L-Tyrosine + 0.0660919 L-Cysteine + 0.00443444 FAD + 0.00443444 Tetrahydrofolate + 0.00443444 10-Formyltetrahydrofolate + 0.00443444 5-Methyltetrahydrofolate + 0.216819 L-Threonine + 0.403208 L-Leucine + 0.0142772 dATP + 0.00443444 Putrescine + 0.0950963 L-Histidine + 0.357086 L-Valine + 0.186864 L-Proline + 0.0277901 dGTP + 0.00443444 Spermidine + 0.0142772 TTP + 0.313818 L-Isoleucine + 0.0277901 dCTP + 0.00189232 Bactoprenyl diphosphate + 0.00443444 Heme + 0.00729445 Mn2+ + 0.00729445 Zn2+ + 0.00729445 Sulfate + 0.00729445 Co2+ + 0.00729445 fe3 + 0.00443444 ACP + 0.00729445 Ca2+ + 0.00729445 Cu2+ + 0.00729445 Fe2+ + 0.00729445 K+ + 0.00443444 GSH + 0.00443444 Menaquinone 8 + 0.00443444 2-Demethylmenaquinone 8 + 0.00729445 Mg + 0.00729445 Cl- + 0.00443444 Pyridoxal phosphate + 0.00443444 Riboflavin + 0.00443444 Calomide + 0.00443444 Siroheme + 0.00868943 Phosphatidylglycerol dioctadecanoyl + 0.00868943 Stearoylcardiolipin (B. subtilis) + 0.00868943 Diisoheptadecanoylphosphatidylglycerol + 0.00868943 Isoheptadecanoylcardiolipin (B. subtilis) + 0.00868943 Dianteisoheptadecanoylphosphatidylglycerol + 0.00868943 Anteisoheptadecanoylcardiolipin (B. subtilis) + 0.00868943 phosphatidylethanolamine dioctadecanoyl + 0.00868943 Dianteisoheptadecanoylphosphatidylethanolamine + 0.00868943 Diisoheptadecanoylphosphatidylethanolamine + 0.00189232 tcam + 0.00189232 Peptidoglycan polymer (n subunits) + 0.00189232 glycerol teichoic acid (n=45), linked, unsubstituted + 0.00189232 glycerol teichoic acid (n=45), linked, D-ala substituted + 0.00189232 glycerol teichoic acid (n=45), linked, glucose substituted + 0.00189232 Stearoyllipoteichoic acid (n=24), linked, unsubstituted + 0.00189232 Isoheptadecanoyllipoteichoic acid (n=24), linked, unsubstituted + 0.00189232 Anteisoheptadecanoyllipoteichoic acid (n=24), linked, unsubstituted + 0.00189232 Stearoyllipoteichoic acid (n=24), linked, glucose substituted + 0.00189232 Isoheptadecanoyllipoteichoic acid (n=24), linked, glucose substituted + 0.00189232 Anteisoheptadecanoyllipoteichoic acid (n=24), linked, glucose substituted + 0.00189232 Stearoyllipoteichoic acid (n=24), linked, N-acetyl-D-glucosamine + 0.00189232 Isoheptadecanoyllipoteichoic acid (n=24), linked, N-acetyl-D-glucosamine + 0.00189232 Anteisoheptadecanoyllipoteichoic acid (n=24), linked, N-acetyl-D-glucosamine + 0.00189232 Stearoyllipoteichoic acid (n=24), linked, D-alanine substituted + 0.00189232 Isoheptadecanoyllipoteichoic acid (n=24), linked, D-alanine substituted + 0.00189232 Anteisoheptadecanoyllipoteichoic acid (n=24), linked, D-alanine substituted -> 0.285899 PPi + 41.2497 Phosphate + 41.257 H+ + 41.257 ADP + 0.00443444 Dimethylbenzimidazole + 0.00443444 apo-ACP + 0.00443444 Cobinamide + 0.00756929 Peptidoglycan polymer (n-1 subunits) + Biomass in the cytosol. Bacterial Gram-positive biomass reaction, no gene assigned.
- ATP + Cobinamide <-> Triphosphate + Adenosyl cobinamide in the cytosol. ATP:cobinamide Cobeta-adenosyltransferase (EC 2.5.1.17), no gene assigned.
- ATP + Adenosyl cobinamide -> H+ + ADP + Adenosyl cobinamide phosphate in the cytosol. Adenosyl cobinamide kinase (EC 2.7.1.156), no gene assigned.
- GTP + Adenosyl cobinamide phosphate <-> PPi + Adenosylcobinamide-GDP in the cytosol. Adenosyl cobinamide phosphate guanyltransferase (EC 2.7.7.62), no gene assigned.
- alpha-Ribazole + Adenosylcobinamide-GDP <-> H+ + GMP + Calomide in the cytosol. Adenosylcobalamin 5'-phosphate synthase (EC 2.7.8.26), no gene assigned.
- H+ + ATP + GMP <-> ADP + GDP in the cytosol. ATP:GMP phosphotransferase (EC 2.7.4.8), no gene assigned.
- H2O + GMP -> Phosphate + Guanosine in the cytosol. Guanosine 5'-monophosphate phosphohydrolase (EC 3.1.3.5), no gene assigned.
- H+ [extracellular space] + Guanosine [extracellular space] <-> H+ [cytosol] + Guanosine [cytosol]. Guanosine ion-coupled transport, encoded by CP022479_1_2151.
- H+ [extracellular space] + Guanosine [periplasm] <-> H+ [cytosol] + Guanosine [cytosol]. transport of guanosine [extraorganism-cytosol](secondary symport), encoded by CP022479_1_2151.
- CoA + apo-ACP <-> H+ + ACP + Adenosine 3-5-bisphosphate in the cytosol. CoA:apo-[acyl-carrier-protein] pantetheinephosphotransferase (EC 2.7.8.7), no gene assigned.
- H2O + Adenosine 3-5-bisphosphate -> Phosphate + AMP in the cytosol. Adenosine 3',5'-bisphosphate 3'-phosphohydrolase (EC 3.1.3.7), no gene assigned.
- ATP + ACP + ddca -> PPi + H+ + AMP + Dodecanoyl-ACP in the cytosol. laurate-[acyl-carrier-protein] ligase (EC 6.2.1.20), no gene assigned.
- Peptidoglycan polymer (n-1 subunits) + Prenol-45n teichoic acid <-> H+ + Undecaprenylphosphate + glycerol teichoic acid (n=45), linked, unsubstituted in the cytosol. Teichoic acid (unsubstituted) export (EC 7.5.2.4), no gene assigned.
- UDP-N-acetylglucosamine + Undecaprenylphosphate <-> UMP + Undecaprenyl diphospho N-acetyl-glucosamine in the cytosol. UDP-N-acetyl-D-glucosamine:undecaprenyl-phosphate N-acetyl-D-glucosamine phosphotransferase (EC 2.7.8.33), no gene assigned.
- H2O + UMP -> Phosphate + Uridine in the cytosol. Uridine 5'-monophosphate phosphohydrolase (EC 3.1.3.5), no gene assigned.
- H2O + 30 UDP-glucose + 30 UDP-N-acetyl-D-galactosamine <-> 30 H+ + 30 UDP + 30 UMP + tcam in the cytosol. TECA4S, no gene assigned.
- UDP-N-acetyl-D-mannosamine + Undecaprenyl diphospho N-acetyl-glucosamine <-> UDP + N-Acetyl-beta-D-mannosaminyl-1,4-N-acetyl-D- glucosaminyldiphosphoundecaprenol in the cytosol. UDP-N-acetyl-D-mannosamine:N-acetyl-beta-D-glucosaminyldiphosphoundecaprenol beta-1,4-N-acetylmannosaminyltransferase (EC 2.4.1.187), no gene assigned.
- 45 CDPglycerol + N-Acetyl-beta-D-mannosaminyl-1,4-N-acetyl-D- glucosaminyldiphosphoundecaprenol <-> 45 H+ + 45 CMP + Prenol-45n teichoic acid in the cytosol. CDP-glycerol:poly(glycerophosphate) glycerophosphotransferase (EC 2.7.8.12), no gene assigned.
- 45 ATP + 45 D-Alanine + Prenol-45n teichoic acid -> 45 PPi + 90 H+ + 45 AMP + Prenol-45n teichoic acid-alanine substituted in the cytosol. D-alanine-poly(phosphoribitol) ligase (EC 6.1.1.13), no gene assigned.
- Peptidoglycan polymer (n-1 subunits) + Prenol-45n teichoic acid-alanine substituted <-> H+ + Undecaprenylphosphate + glycerol teichoic acid (n=45), linked, D-ala substituted in the cytosol. Teichoic acid (D-alanine substituted) export (EC 7.5.2.4), no gene assigned.
- Peptidoglycan polymer (n-1 subunits) + Prenol-45n teichoic acid-glucose substituted <-> H+ + Undecaprenylphosphate + glycerol teichoic acid (n=45), linked, glucose substituted in the cytosol. Teichoic acid (glucose substituted) export (EC 7.5.2.4), no gene assigned.
- H+ + Undecaprenylphosphate + UDP-L-Ara4FN <-> UDP + Undecaprenyl phosphate alpha-L-Ara4FN in the cytosol. UDP-4-deoxy-4-formamido-L-arabinose:undecaprenyl-phosphate 4-deoxy-4-formamido-L-arabinosyltransferase (EC 2.4.2.53), no gene assigned.
- 45 UDP-glucose + Prenol-45n teichoic acid <-> 45 UDP + Prenol-45n teichoic acid-glucose substituted in the cytosol. Poly(glycerol-phosphate) alpha-glucosyltransferase (EC 2.4.1.52), no gene assigned.
- Undecaprenyl-diphospho-N-acetylmuramoyl--N-acetylglucosamine-L-ala-D-glu-meso-2-6-diaminopimeloyl-D-ala-D-ala + Peptidoglycan polymer (n-1 subunits) <-> Bactoprenyl diphosphate + Peptidoglycan polymer (n subunits) in the cytosol. Peptidoglycan subunit synthesis, no gene assigned.
- ATP + L-Glutamate + L-Cysteine -> Phosphate + H+ + ADP + gamma-Glutamylcysteine in the cytosol. L-Glutamate:L-cysteine gamma-ligase (ADP-forming) (EC 6.3.2.2), no gene assigned.
- ATP + Glycine + gamma-Glutamylcysteine -> Phosphate + H+ + ADP + GSH in the cytosol. gamma-L-Glutamyl-L-cysteine:glycine ligase (ADP-forming) (EC 6.3.2.3), no gene assigned.
- Pyruvate + L-Glutamate <-> 2-Oxoglutarate + D-Alanine in the cytosol. rxn11174, no gene assigned.
- H+ + 2-Oxoglutarate + Isochorismate -> CO2 + Pyruvate + SHCHC in the cytosol. menaquinone biosynthesis protein-related (EC 2.2.1.9), no gene assigned.
- Pyruvate + Putrescine <-> L-Alanine + 4-Aminobutanal in the cytosol. putrescine:pyruvate aminotransferase (EC 2.6.1.113), no gene assigned.
- Na+ [extracellular space] + L-Alanine [extracellular space] <-> L-Alanine [cytosol] + Na+ [cytosol]. Alanine-Sodium symporter, encoded by CP022479_1_1909.
- H+ [extracellular space] + L-Alanine [extracellular space] <-> H+ [cytosol] + L-Alanine [cytosol]. L-alanine transport in via proton symport, encoded by CP022479_1_1909.
- H2O + NADP + 4-Aminobutanal -> 2 H+ + NADPH + GABA in the cytosol. 4-Aminobutyraldehyde:NAD+ oxidoreductase (EC 1.2.1.3), no gene assigned.
- H+ [extracellular space] + GABA [extracellular space] <-> H+ [cytosol] + GABA [cytosol]. Proline-specific permease, no gene assigned.
- H+ [extracellular space] + Pyruvate [extracellular space] <-> H+ [cytosol] + Pyruvate [cytosol]. pyruvate reversible transport via proton symport, no gene assigned.
- SHCHC -> H2O + Succinylbenzoate in the cytosol. (1R,6R)-6-hydroxy-2-succinylcyclohexa-2,4-diene-1-carboxylate hydrolyase (2-succinylbenzoate-forming) (EC 4.2.1.113), no gene assigned.
- ATP + CoA + Succinylbenzoate -> PPi + H+ + AMP + Succinylbenzoyl-CoA in the cytosol. O-Succinylbenzoate:CoA ligase (AMP-forming) (EC 6.2.1.26), no gene assigned.
- Succinylbenzoyl-CoA -> CoA + 1-4-Dihydroxy-2-naphthoate in the cytosol. O-Succinylbenzoyl-CoA 1,4-dihydroxy-2-naphthoate-lyase (EC 4.1.3.36), no gene assigned.
- 1-4-Dihydroxy-2-naphthoate + Farnesylfarnesylgeraniol -> PPi + CO2 + 2-Demethylmenaquinol 8 in the cytosol. 1,4-dihydroxy-2-naphthoate octaprenyltransferase (EC 2.5.1.74), no gene assigned.
- S-Adenosyl-L-methionine + 2-Demethylmenaquinol 8 -> H+ + S-Adenosyl-homocysteine + Menaquinol 8 in the cytosol. S-adenosylmethione:2-demthylmenaquinole methyltransferase (menaquinone 8) (EC 2.1.1.163), no gene assigned.
- H2O + S-Adenosyl-homocysteine <-> Homocysteine + Adenosine in the cytosol. S-Adenosyl-L-homocysteine hydrolase (EC 3.3.1.1), no gene assigned.
- H+ [extracellular space] + Adenosine [extracellular space] <-> H+ [cytosol] + Adenosine [cytosol]. ADNt2r, encoded by CP022479_1_2387 or CP022479_1_2546.
- H+ [extracellular space] + Adenosine [periplasm] <-> H+ [cytosol] + Adenosine [cytosol]. transport of adenosine [extraorganism-cytosol](secondary symport), encoded by CP022479_1_2387 or CP022479_1_2546.
- 2 S-Adenosyl-L-methionine + UroporphyrinogenIII <-> H+ + 2 S-Adenosyl-homocysteine + Precorrin 2 in the cytosol. S-Adenosyl-L-methionine:uroporphyrin-III C-methyltransferase (EC 2.1.1.107), no gene assigned.
- NADP + Precorrin 2 <-> 2 H+ + NADPH + Sirohydrochlorin in the cytosol. sirohydrochlorin dehydrogenase, no gene assigned.
- Fe2+ + Sirohydrochlorin -> 2 H+ + Siroheme in the cytosol. S-Adenosyl-L-methionine:uroporphyrin-III C-methyltransferase (EC 4.99.1.4), no gene assigned.
- 2-Oxoglutarate + Taurine -> L-Glutamate + Sulfoacetaldehyde in the cytosol. Taurine:2-oxoglutarate aminotransferase (EC 2.6.1.55), no gene assigned.
- L-Glutamate [extracellular space] + H+ [extracellular space] <-> H+ [cytosol] + L-Glutamate [cytosol]. GLUt2, no gene assigned.
- 24 ATP + 24 D-Alanine + Stearoyllipoteichoic acid (n=24), linked, unsubstituted -> 24 PPi + 48 H+ + 24 AMP + Stearoyllipoteichoic acid (n=24), linked, D-alanine substituted in the cytosol. stearoyl-lipoteichoic acid synthesis (n=24), unlinked, D-alanine substituted, no gene assigned.
- 24 ATP + 24 D-Alanine + Isoheptadecanoyllipoteichoic acid (n=24), linked, unsubstituted -> 24 PPi + 48 H+ + 24 AMP + Isoheptadecanoyllipoteichoic acid (n=24), linked, D-alanine substituted in the cytosol. isoheptadecanoyl-lipoteichoic acid synthesis (n=24), unlinked, D-alanine substituted, no gene assigned.
- 24 ATP + 24 D-Alanine + Anteisoheptadecanoyllipoteichoic acid (n=24), linked, unsubstituted -> 24 PPi + 48 H+ + 24 AMP + Anteisoheptadecanoyllipoteichoic acid (n=24), linked, D-alanine substituted in the cytosol. anteisoheptadecanoyl-lipoteichoic acid synthesis (n=24), unlinked, D-alanine substituted, no gene assigned.
- H2O [cytosol] + ATP [cytosol] + Mn2+ [extracellular space] -> Phosphate [cytosol] + H+ [cytosol] + ADP [cytosol] + Mn2+ [cytosol]. ABC-type manganese permease complex (EC 3.6.3.35, 3.A.1.15.-, 7.2.2.c), encoded by CP022479_1_2349.
- 2 H+ [cytosol] + Mn2+ [extracellular space] <-> Mn2+ [cytosol] + 2 H+ [extracellular space]. manganese transport in via proton antiport (EC 2.A.55.-.-), encoded by CP022479_1_2349.
- H2O [cytosol] + ATP [cytosol] + L-Aspartate [extracellular space] -> Phosphate [cytosol] + H+ [cytosol] + ADP [cytosol] + L-Aspartate [cytosol]. ATP phosphohydrolase (polar-amino-acid-importing) (EC 3.6.3.21), encoded by CP022479_1_2175 or CP022479_1_2320 or CP022479_1_2882.
- L-Aspartate [extracellular space] + H+ [extracellular space] <-> H+ [cytosol] + L-Aspartate [cytosol]. Aspartate-H+ symport, no gene assigned.
- H2O [cytosol] + ATP [cytosol] + Sulfate [extracellular space] -> Phosphate [cytosol] + H+ [cytosol] + ADP [cytosol] + Sulfate [cytosol]. sulfate-transporting ATPase (EC 3.6.3.25), no gene assigned.
- H2O [cytosol] + ATP [cytosol] + L-Arginine [extracellular space] -> Phosphate [cytosol] + H+ [cytosol] + ADP [cytosol] + L-Arginine [cytosol]. ATP phosphohydrolase (polar-amino-acid-importing) (EC 3.6.3.21, 3.A.1.3.-), encoded by CP022479_1_2175 or CP022479_1_2320 or CP022479_1_2882.
- H2O [cytosol] + ATP [cytosol] + Ornithine [extracellular space] -> Phosphate [cytosol] + H+ [cytosol] + ADP [cytosol] + Ornithine [cytosol]. ornithine transport via ABC system (EC 3.6.3.21), encoded by CP022479_1_2175 or CP022479_1_2320 or CP022479_1_2882.
- H2O [cytosol] + ATP [cytosol] + Glycerol-3-phosphate [extracellular space] -> Phosphate [cytosol] + H+ [cytosol] + ADP [cytosol] + Glycerol-3-phosphate [cytosol]. ATP phosphohydrolase (glycerol-3-phosphate-importing) (EC 3.6.3.20, 7.6.2.j), encoded by CP022479_1_2182 or CP022479_1_314.
- CTP + Glycerol-3-phosphate <-> PPi + CDPglycerol in the cytosol. CTP:sn-glycerol-3-phosphate cytidylyltransferase (EC 2.7.7.39), no gene assigned.
- 24 CDPglycerol + Diglucosyl-1,2 distearoylglycerol <-> 24 H+ + 24 CMP + Stearoyllipoteichoic acid (n=24), linked, unsubstituted in the cytosol. stearoyl-lipoteichoic acid synthesis (n=24), linked, unsubstituted (EC 2.7.8.12), no gene assigned.
- 24 UDP-glucose + Stearoyllipoteichoic acid (n=24), linked, unsubstituted <-> 24 UDP + Stearoyllipoteichoic acid (n=24), linked, glucose substituted in the cytosol. stearoyl-lipoteichoic acid synthesis (n=24), linked, glucose substituted (EC 2.4.1.52), no gene assigned.
- 24 UDP-N-acetylglucosamine + Stearoyllipoteichoic acid (n=24), linked, unsubstituted <-> 24 UDP + Stearoyllipoteichoic acid (n=24), linked, N-acetyl-D-glucosamine in the cytosol. stearoyl-lipoteichoic acid synthesis (n=24), linked, N-acetylglucosamine substituted (EC 2.7.8.-), no gene assigned.
- 24 CDPglycerol + Diglucosyl-1,2 diisoheptadecanoylglycerol <-> 24 H+ + 24 CMP + Isoheptadecanoyllipoteichoic acid (n=24), linked, unsubstituted in the cytosol. isoheptadecanoyl-lipoteichoic acid synthesis (n=24), linked, unsubstituted (EC 2.7.8.12), no gene assigned.
- 24 UDP-glucose + Isoheptadecanoyllipoteichoic acid (n=24), linked, unsubstituted <-> 24 UDP + Isoheptadecanoyllipoteichoic acid (n=24), linked, glucose substituted in the cytosol. isoheptadecanoyl-lipoteichoic acid synthesis (n=24), linked, glucose substituted (EC 2.4.1.52), no gene assigned.
- 24 UDP-N-acetylglucosamine + Isoheptadecanoyllipoteichoic acid (n=24), linked, unsubstituted <-> 24 UDP + Isoheptadecanoyllipoteichoic acid (n=24), linked, N-acetyl-D-glucosamine in the cytosol. isoheptadecanoyl-lipoteichoic acid synthesis (n=24), linked, N-acetylglucosamine substituted (EC 2.7.8.-), no gene assigned.
- 24 CDPglycerol + Diglucosyl-1,2 dianteisoheptadecanoylglycerol <-> 24 H+ + 24 CMP + Anteisoheptadecanoyllipoteichoic acid (n=24), linked, unsubstituted in the cytosol. anteisoheptadecanoyl-lipoteichoic acid synthesis (n=24), linked, unsubstituted (EC 2.7.8.12), no gene assigned.
- 24 UDP-glucose + Anteisoheptadecanoyllipoteichoic acid (n=24), linked, unsubstituted <-> 24 UDP + Anteisoheptadecanoyllipoteichoic acid (n=24), linked, glucose substituted in the cytosol. anteisoheptadecanoyl-lipoteichoic acid synthesis (n=24), linked, glucose substituted (EC 2.4.1.52), no gene assigned.
- 24 UDP-N-acetylglucosamine + Anteisoheptadecanoyllipoteichoic acid (n=24), linked, unsubstituted <-> 24 UDP + Anteisoheptadecanoyllipoteichoic acid (n=24), linked, N-acetyl-D-glucosamine in the cytosol. anteisoheptadecanoyl-lipoteichoic acid synthesis (n=24), linked, N-acetylglucosamine substituted (EC 2.7.8.-), no gene assigned.
- Glycerol-3-phosphate + CDP-1,2-dioctadecanoylglycerol -> CMP + Phosphatidylglycerophosphate dioctadecanoyl in the cytosol. Phosphatidylglycerol synthase (n-C18:0) (EC 2.7.8.5), no gene assigned.
- H2O + Phosphatidylglycerophosphate dioctadecanoyl -> Phosphate + H+ + Phosphatidylglycerol dioctadecanoyl in the cytosol. phosphatidylglycerol phosphate phosphatase (n-C18:0) (EC 3.1.3.27), no gene assigned.
- 2 Phosphatidylglycerol dioctadecanoyl <-> Glycerol + Stearoylcardiolipin (B. subtilis) in the cytosol. stearoyl-cardiolipin synthase, no gene assigned.
- 2 Diisoheptadecanoylphosphatidylglycerol <-> Glycerol + Isoheptadecanoylcardiolipin (B. subtilis) in the cytosol. isoheptadecanoyl-cardiolipin synthase, no gene assigned.
- 2 Dianteisoheptadecanoylphosphatidylglycerol <-> Glycerol + Anteisoheptadecanoylcardiolipin (B. subtilis) in the cytosol. anteisoheptadecanoyl-cardiolipin synthase, no gene assigned.
- Glycerol-3-phosphate + strcoa -> CoA + 1-octadecanoyl-sn-glycerol 3-phosphate in the cytosol. acyl-CoA:sn-glycerol-3-phosphate 1-O-acyltransferase (EC 2.3.1.15), no gene assigned.
- H+ + strcoa + 1-octadecanoyl-sn-glycerol 3-phosphate -> CoA + 1,2-dioctadecanoyl-sn-glycerol 3-phosphate in the cytosol. stearoyl-1-acylglycerol-3-phosphate O-acyltransferase (EC 2.3.1.51), no gene assigned.
- CTP + 1,2-dioctadecanoyl-sn-glycerol 3-phosphate -> PPi + H+ + CDP-1,2-dioctadecanoylglycerol in the cytosol. CDP-diacylglycerol synthetase (n-C18:0) (EC 2.7.7.41), no gene assigned.
- L-Serine + CDP-1,2-dioctadecanoylglycerol -> 2 H+ + CMP + phosphatidylserine dioctadecanoyl in the cytosol. Phosphatidylserine syntase (n-C18:0) (EC 2.7.8.8), no gene assigned.
- 2 H+ + phosphatidylserine dioctadecanoyl -> CO2 + phosphatidylethanolamine dioctadecanoyl in the cytosol. Phosphatidylserine decarboxylase (n-C18:0) (EC 4.1.1.65), no gene assigned.
- H2O + 1,2-dioctadecanoyl-sn-glycerol 3-phosphate -> Phosphate + H+ + 1,2-Diacyl-sn-glycerol dioctadecanoyl in the cytosol. Phosphatidate phosphatase (n-C18:0) (EC 3.1.3.4), no gene assigned.
- UDP-glucose + 1,2-Diacyl-sn-glycerol dioctadecanoyl <-> UDP + Monoglucosyl-1,2 distearoylglycerol in the cytosol. stearoyl-UDP-glucosyltransferase (monoglucosyl), no gene assigned.
- UDP-glucose + Monoglucosyl-1,2 distearoylglycerol <-> UDP + Diglucosyl-1,2 distearoylglycerol in the cytosol. stearoyl-UDP-glucosyltransferase (diglucosyl), no gene assigned.
- Glycerol-3-phosphate + fa11coa -> CoA + 1-isoheptadecanoyl-sn-glycerol 3-phosphate in the cytosol. isoheptadecanoyl-glycerol-3-phosphate O-acyltransferase (EC 2.3.1.15), no gene assigned.
- fa11coa + 1-isoheptadecanoyl-sn-glycerol 3-phosphate -> H+ + CoA + 1,2-diisoheptadecanoyl-sn-glycerol 3-phosphate in the cytosol. isoheptadecanoyl-1-acylglycerol-3-phosphate O-acyltransferase (EC 2.3.1.51), no gene assigned.
- CTP + 1,2-diisoheptadecanoyl-sn-glycerol 3-phosphate <-> PPi + H+ + CDP-1,2-diisoheptadecanoylglycerol in the cytosol. isoheptadecanoyl-phosphatidate cytidylyltransferase (EC 2.7.7.41), no gene assigned.
- L-Serine + CDP-1,2-diisoheptadecanoylglycerol -> 2 H+ + CMP + Diisoheptadecanoylphosphatidylserine in the cytosol. isoheptadecanoyl-CDPdiacylglycerol-serine O-phosphatidyltransferase (EC 2.7.8.8), no gene assigned.
- 2 H+ + Diisoheptadecanoylphosphatidylserine <-> CO2 + Diisoheptadecanoylphosphatidylethanolamine in the cytosol. isoheptadecanoyl-phosphatidylserine decarboxylase (EC 4.1.1.65), no gene assigned.
- Glycerol-3-phosphate + CDP-1,2-diisoheptadecanoylglycerol <-> CMP + Diisoheptadecanoylphosphatidylglycerophosphate in the cytosol. isoheptadecanoyl-CDPdiacylglycerol:sn-glycerol-3-phosphate 3-phosphatidyltransferase (EC 2.7.8.5), no gene assigned.
- H2O + Diisoheptadecanoylphosphatidylglycerophosphate -> Phosphate + H+ + Diisoheptadecanoylphosphatidylglycerol in the cytosol. isoheptadecanoyl-Phosphatidylglycerophosphate phosphohydrolase (EC 3.1.3.27), no gene assigned.
- H2O + 1,2-diisoheptadecanoyl-sn-glycerol 3-phosphate -> Phosphate + H+ + 1,2-Diisoheptadecanoyl-sn-glycerol in the cytosol. isoheptadecanoyl-phosphatidic acid phosphatase (EC 3.1.3.4), no gene assigned.
- UDP-glucose + 1,2-Diisoheptadecanoyl-sn-glycerol <-> UDP + Monoglucosyl-1,2 diisoheptadecanoylglycerol in the cytosol. isoheptadecanoyl-UDP-glucosyltransferase (monoglucosyl), no gene assigned.
- UDP-glucose + Monoglucosyl-1,2 diisoheptadecanoylglycerol <-> UDP + Diglucosyl-1,2 diisoheptadecanoylglycerol in the cytosol. isoheptadecanoyl-UDP-glucosyltransferase (diglucosyl), no gene assigned.
- Glycerol-3-phosphate + fa12coa -> CoA + 1-anteisoheptadecanoyl-sn-glycerol 3-phosphate in the cytosol. anteisoheptadecanoyl-glycerol-3-phosphate O-acyltransferase (EC 2.3.1.15), no gene assigned.
- fa12coa + 1-anteisoheptadecanoyl-sn-glycerol 3-phosphate -> H+ + CoA + 1,2-dianteisoheptadecanoyl-sn-glycerol 3-phosphate in the cytosol. anteisoheptadecanoyl-1-acylglycerol-3-phosphate O-acyltransferase (EC 2.3.1.51), no gene assigned.
- CTP + 1,2-dianteisoheptadecanoyl-sn-glycerol 3-phosphate <-> PPi + H+ + CDP-1,2-dianteisoheptadecanoylglycerol in the cytosol. anteisoheptadecanoyl-phosphatidate cytidylyltransferase (EC 2.7.7.41), no gene assigned.
- L-Serine + CDP-1,2-dianteisoheptadecanoylglycerol -> 2 H+ + CMP + Dianteisoheptadecanoylphosphatidylserine in the cytosol. anteisoheptadecanoyl-CDPdiacylglycerol-serine O-phosphatidyltransferase (EC 2.7.8.8), no gene assigned.
- 2 H+ + Dianteisoheptadecanoylphosphatidylserine <-> CO2 + Dianteisoheptadecanoylphosphatidylethanolamine in the cytosol. anteisoheptadecanoyl-phosphatidylserine decarboxylase (EC 4.1.1.65), no gene assigned.
- Glycerol-3-phosphate + CDP-1,2-dianteisoheptadecanoylglycerol <-> CMP + Dianteisoheptadecanoylphosphatidylglycerophosphate in the cytosol. anteisoheptadecanoyl-CDPdiacylglycerol:sn-glycerol-3-phosphate 3-phosphatidyltransferase (EC 2.7.8.5), no gene assigned.
- H2O + Dianteisoheptadecanoylphosphatidylglycerophosphate -> Phosphate + H+ + Dianteisoheptadecanoylphosphatidylglycerol in the cytosol. anteisoheptadecanoyl-Phosphatidylglycerophosphate phosphohydrolase (EC 3.1.3.27), no gene assigned.
- H2O + 1,2-dianteisoheptadecanoyl-sn-glycerol 3-phosphate -> Phosphate + H+ + 1,2-Dianteisoheptadecanoyl-sn-glycerol in the cytosol. anteisoheptadecanoyl-phosphatidic acid phosphatase (EC 3.1.3.4), no gene assigned.
- UDP-glucose + 1,2-Dianteisoheptadecanoyl-sn-glycerol <-> UDP + Monoglucosyl-1,2 dianteisoheptadecanoylglycerol in the cytosol. anteisoheptadecanoyl-UDP-glucosyltransferase (monoglucosyl), no gene assigned.
- UDP-glucose + Monoglucosyl-1,2 dianteisoheptadecanoylglycerol <-> UDP + Diglucosyl-1,2 dianteisoheptadecanoylglycerol in the cytosol. anteisoheptadecanoyl-UDP-glucosyltransferase (diglucosyl), no gene assigned.
- H2O [cytosol] + ATP [cytosol] + L-Leucine [extracellular space] -> Phosphate [cytosol] + H+ [cytosol] + ADP [cytosol] + L-Leucine [cytosol]. nonpolar-amino-acid-transporting ATPase (EC 3.6.3.22), encoded by CP022479_1_2443 or CP022479_1_2445 or CP022479_1_2446.
- H2O [cytosol] + ATP [cytosol] + Galactose [extracellular space] -> Phosphate [cytosol] + H+ [cytosol] + ADP [cytosol] + Galactose [cytosol]. D-galactose transport via ABC system, encoded by CP022479_1_2182 or CP022479_1_2387 or CP022479_1_2388 or CP022479_1_2546.
- Galactose [extracellular space] + H+ [extracellular space] <-> H+ [cytosol] + Galactose [cytosol]. D-galactose transport in via proton symport, no gene assigned.
- H2O [cytosol] + ATP [cytosol] + Putrescine [extracellular space] -> Phosphate [cytosol] + H+ [cytosol] + ADP [cytosol] + Putrescine [cytosol]. putrescine transport via ABC system (EC 3.6.3.31), encoded by CP022479_1_2182 or CP022479_1_314.
- H+ + NADPH + Putrescine + L-Aspartate4-semialdehyde <-> H2O + NADP + (2S)-2-amino-5-[(3-aminopropyl)amino]pentanoate in the cytosol. carboxyspermidine:NADP+ oxidoreductase (EC 1.5.1.-, 1.5.1.43), no gene assigned.
- H+ + (2S)-2-amino-5-[(3-aminopropyl)amino]pentanoate -> CO2 + Spermidine in the cytosol. carboxyspermidine carboxy-lyase (spermidine-forming) (EC 4.1.1.-, 4.1.1.96), no gene assigned.
- H2O [cytosol] + ATP [cytosol] + L-Histidine [extracellular space] -> Phosphate [cytosol] + H+ [cytosol] + ADP [cytosol] + L-Histidine [cytosol]. ATP phosphohydrolase (polar-amino-acid-importing) (EC 3.6.3.21), no gene assigned.
- H2O [cytosol] + ATP [cytosol] + L-Proline [extracellular space] -> Phosphate [cytosol] + H+ [cytosol] + ADP [cytosol] + L-Proline [cytosol]. nonpolar-amino-acid-transporting ATPase (EC 3.6.3.22), no gene assigned.
- L-Proline [extracellular space] + Na+ [extracellular space] <-> L-Proline [cytosol] + Na+ [cytosol]. Na+/Proline-L symporter, encoded by CP022479_1_1790.
- L-Proline [extracellular space] + H+ [extracellular space] <-> H+ [cytosol] + L-Proline [cytosol]. L-proline transport in via proton symport, encoded by CP022479_1_1790.
- H+ [extracellular space] + L-Proline [periplasm] <-> H+ [cytosol] + L-Proline [cytosol]. transport of l-proline [extraorganism-cytosol](secondary symport), encoded by CP022479_1_1790.
- H2O [cytosol] + ATP [cytosol] + Xylose [extracellular space] -> Phosphate [cytosol] + H+ [cytosol] + ADP [cytosol] + Xylose [cytosol]. D-xylose transport via ABC system, encoded by CP022479_1_2387 or CP022479_1_2546.
- H2O [cytosol] + ATP [cytosol] + L-Valine [extracellular space] -> Phosphate [cytosol] + H+ [cytosol] + ADP [cytosol] + L-Valine [cytosol]. nonpolar-amino-acid-transporting ATPase (EC 3.6.3.22), encoded by CP022479_1_2175 or CP022479_1_2320 or CP022479_1_2443 or CP022479_1_2882.
- H2O [cytosol] + ATP [cytosol] + L-Threonine [extracellular space] -> Phosphate [cytosol] + H+ [cytosol] + ADP [cytosol] + L-Threonine [cytosol]. ATP phosphohydrolase (polar-amino-acid-importing) (EC 3.6.3.21), encoded by CP022479_1_2175 or CP022479_1_2320 or CP022479_1_2443 or CP022479_1_2444 or CP022479_1_2882.
- L-Threonine -> Glycine + Acetaldehyde in the cytosol. L-threonine acetaldehyde-lyase (glycine-forming) (EC 4.1.2.48, 4.1.2.5), no gene assigned.
- Glycine [extracellular space] + H+ [extracellular space] <-> H+ [cytosol] + Glycine [cytosol]. glycine transport in/out via proton symport (EC 2.A.3.1.-), encoded by CP022479_1_1909.
- Glycine [extracellular space] + Na+ [extracellular space] <-> Glycine [cytosol] + Na+ [cytosol]. glycine transport in via sodium symport (periplasm), encoded by CP022479_1_1909.
- H+ + Glycine + Succinyl-CoA -> CO2 + CoA + 5-Aminolevulinate in the cytosol. Succinyl-CoA:glycine C-succinyl-transferase(decarboxylating) (EC 2.3.1.37), no gene assigned.
- 2 5-Aminolevulinate -> 2 H2O + H+ + Porphobilinogen in the cytosol. 5-aminolevulinate hydro-lyase (adding 5-aminolevulinate and cyclizing; porphobilinogen-forming) (EC 4.2.1.24), no gene assigned.
- H2O + 4 Porphobilinogen -> 4 NH3 + Hydroxymethylbilane in the cytosol. porphobilinogen:(4-[2-carboxyethyl]-3-[carboxymethyl]pyrrol-2-yl)methyltransferase (hydrolysing) (EC 2.5.1.61), no gene assigned.
- Hydroxymethylbilane <-> H2O + UroporphyrinogenIII in the cytosol. Hydroxymethylbilane hydro-lyase(cyclizing) (EC 4.2.1.75), no gene assigned.
- 4 H+ + UroporphyrinogenIII -> 4 CO2 + CoproporphyrinogenIII in the cytosol. Uroporphyrinogen-III carboxy-lyase (EC 4.1.1.37), no gene assigned.
- 2 S-Adenosyl-L-methionine + CoproporphyrinogenIII -> 2 CO2 + 2 L-Methionine + 2 5'-Deoxyadenosine + ProtoporphyrinogenIX in the cytosol. coproporphyrinogen-III:S-adenosyl-L-methionine oxidoreductase(decarboxylating) (EC 1.3.98.3), no gene assigned.
- H+ [extracellular space] + L-Methionine [extracellular space] <-> H+ [cytosol] + L-Methionine [cytosol]. L-methionine reversible transport via proton symport, no gene assigned.
- 3 Fumarate + ProtoporphyrinogenIX -> 3 Succinate + Protoporphyrin in the cytosol. protoporphyrinogen oxidase (anaerobic) (EC 1.3.3.4), no gene assigned.
- 2 H+ [extracellular space] + Succinate [extracellular space] <-> 2 H+ [cytosol] + Succinate [cytosol]. Transport of succinate, extracellular (EC 2.A.56.-.-), no gene assigned.
- Fe2+ + Protoporphyrin <-> 2 H+ + Heme in the cytosol. protoheme ferro-lyase (protoporphyrin-forming) (EC 4.99.1.1), no gene assigned.
- H2O [cytosol] + ATP [cytosol] + Heme [cytosol] -> Phosphate [cytosol] + H+ [cytosol] + ADP [cytosol] + Heme [extracellular space]. heme-transporting ATPase (EC 3.6.3.41), encoded by CP022479_1_2116.
- H2O [cytosol] + ATP [cytosol] + Heme [extracellular space] -> Phosphate [cytosol] + H+ [cytosol] + ADP [cytosol] + Heme [cytosol]. Heme transport via ABC system, encoded by CP022479_1_2116.
- Phosphate + 5'-Deoxyadenosine -> Adenine + 5-Deoxyribose-1-phosphate in the cytosol. 5-deoxyadenosine phosphorylase, no gene assigned.
- 5-Deoxyribose-1-phosphate <-> 5-deoxy-D-ribulose-1-phosphate-c0 in the cytosol. S-methyl-5-thioribose-1-phosphate isomerase, no gene assigned.
- 5-deoxy-D-ribulose-1-phosphate-c0 <-> Acetaldehyde + Glycerone-phosphate in the cytosol. 5-deoxyribulose-1-phosphate aldolase, no gene assigned.
- Acetaldehyde [cytosol] <-> Acetaldehyde [extracellular space]. acetaldehyde transport via diffusion (extracellular to periplasm), no gene assigned.
- H2O + NAD + Acetaldehyde -> 2 H+ + NADH + Acetate in the cytosol. Acetaldehyde:NAD+ oxidoreductase (EC 1.2.1.3), no gene assigned.
- H+ [extracellular space] + Acetate [extracellular space] <-> H+ [cytosol] + Acetate [cytosol]. acetate reversible transport via proton symport (EC 2.A.1.13.-), no gene assigned.
- H2O + NADP + Acetaldehyde -> 2 H+ + NADPH + Acetate in the cytosol. aldehyde dehydrogenase, putative / antiquitin, putative (EC 1.2.1.3), no gene assigned.
- Iminoaspartate + Glycerone-phosphate -> 2 H2O + Phosphate + Quinolinate in the cytosol. glycerone phosphate:iminosuccinate alkyltransferase (cyclizing) (EC 2.5.1.72), no gene assigned.
- H+ + PRPP + Quinolinate -> PPi + CO2 + Nicotinate ribonucleotide in the cytosol. Nicotinate-nucleotide:pyrophosphate phosphoribosyltransferase (carboxylating) (EC 2.4.2.19), no gene assigned.
- ATP + Nicotinate ribonucleotide <-> PPi + Deamido-NAD in the cytosol. ATP:nicotinamide-nucleotide adenylyltransferase (EC 2.7.7.18), no gene assigned.
- H2O [cytosol] + ATP [cytosol] + L-Arabinose [extracellular space] -> Phosphate [cytosol] + H+ [cytosol] + ADP [cytosol] + L-Arabinose [cytosol]. L-arabinose transport via ABC system, encoded by CP022479_1_2387 or CP022479_1_2546 or CP022479_1_314.
- H2O [cytosol] + ATP [cytosol] + Spermidine [extracellular space] -> Phosphate [cytosol] + H+ [cytosol] + ADP [cytosol] + Spermidine [cytosol]. spermidine transport via ABC system (EC 3.6.3.31), encoded by CP022479_1_2182 or CP022479_1_314.
- H2O [cytosol] + ATP [cytosol] + H2S2O3 [extracellular space] -> Phosphate [cytosol] + H+ [cytosol] + ADP [cytosol] + H2S2O3 [cytosol]. thiosulfate transport via ABC system (EC 3.6.3.25, 7.3.2.d), no gene assigned.
- H2O [cytosol] + ATP [cytosol] + Thiamin [extracellular space] -> Phosphate [cytosol] + H+ [cytosol] + ADP [cytosol] + Thiamin [cytosol]. thiamine transport via ABC system (EC 7.6.2.p), no gene assigned.
- ATP + Thiamin -> H+ + TPP + AMP in the cytosol. ATP:thiamine diphosphotransferase (EC 2.7.6.2), no gene assigned.
- H2O [cytosol] + ATP [cytosol] + L-Isoleucine [extracellular space] -> Phosphate [cytosol] + H+ [cytosol] + ADP [cytosol] + L-Isoleucine [cytosol]. nonpolar-amino-acid-transporting ATPase (EC 3.6.3.22), encoded by CP022479_1_2443 or CP022479_1_2445 or CP022479_1_2446.
- H2O [cytosol] + ATP [cytosol] + Ferrichrome [extracellular space] -> Phosphate [cytosol] + H+ [cytosol] + ADP [cytosol] + Ferrichrome [cytosol]. ferrichrome transport via ABC system, encoded by CP022479_1_632.
- H2O [cytosol] + ATP [cytosol] + fe3 [extracellular space] -> Phosphate [cytosol] + H+ [cytosol] + ADP [cytosol] + fe3 [cytosol]. ATP phosphohydrolase (ferric-ion-transporting) (EC 3.6.3.30, 7.2.2.e), encoded by CP022479_1_1084 or CP022479_1_2096 or CP022479_1_402.
- H+ [extracellular space] + Uracil [extracellular space] <-> H+ [cytosol] + Uracil [cytosol]. Uracil permease (EC 2.A.40.-.-), encoded by CP022479_1_305.
- H+ [extracellular space] + Uracil [periplasm] <-> H+ [cytosol] + Uracil [cytosol]. transport of uracil [extraorganism-cytosol](secondary symport), encoded by CP022479_1_305.
- H+ [extracellular space] + Cytidine [extracellular space] <-> H+ [cytosol] + Cytidine [cytosol]. Transport of cytidine, extracellular, encoded by CP022479_1_2387 or CP022479_1_2546 or CP022479_1_2548.
- Cytidine [extracellular space] + Na+ [extracellular space] <-> Cytidine [cytosol] + Na+ [cytosol]. cytidine transport in via sodium symport, encoded by CP022479_1_2387 or CP022479_1_2546 or CP022479_1_2548.
- Phosphate [extracellular space] + 2 Na+ [extracellular space] <-> Phosphate [cytosol] + 2 Na+ [cytosol]. phosphate Na+ symporter, no gene assigned.
- H2O [cytosol] + ATP [cytosol] + L-Methionine [extracellular space] -> Phosphate [cytosol] + H+ [cytosol] + ADP [cytosol] + L-Methionine [cytosol]. nonpolar-amino-acid-transporting ATPase (EC 3.6.3.22), encoded by CP022479_1_2134 or CP022479_1_2446.
- H2O [cytosol] + ATP [cytosol] + BIOT [extracellular space] -> Phosphate [cytosol] + H+ [cytosol] + ADP [cytosol] + BIOT [cytosol]. Biotin ABC transporter, no gene assigned.
- Phosphate [extracellular space] + 2 H+ [extracellular space] <-> Phosphate [cytosol] + 2 H+ [cytosol]. Inorganic phosphate transporter (EC 2.A.20.-.-), no gene assigned.
- H+ [extracellular space] + Inosine [extracellular space] <-> H+ [cytosol] + Inosine [cytosol]. INSt2r, encoded by CP022479_1_2387 or CP022479_1_2546.
- H+ [extracellular space] + Inosine [periplasm] <-> H+ [cytosol] + Inosine [cytosol]. transport of inosine [extraorganism-cytosol](secondary symport), encoded by CP022479_1_2387 or CP022479_1_2546.
- ATP + Inosine -> H+ + ADP + IMP in the cytosol. ATP:inosine 5'-phosphotransferase (EC 2.7.1.73), no gene assigned.
- H2O + IMP <-> FAICAR in the cytosol. IMP 1,2-hydrolase (decyclizing) (EC 2.1.2.3, 3.5.4.10), no gene assigned.
- H2O + IMP -> Phosphate + Inosine in the cytosol. Inosine 5'-monophosphate phosphohydrolase (EC 3.1.3.5), no gene assigned.
- NH3 [extracellular space] <-> NH3 [cytosol]. Ammonia transport via diffusion, no gene assigned.